De Novo Triacylglycerol Biosynthesis TG(18:2(9Z,12Z)/20:4(5Z,8Z,11Z,14Z)/22:2(13Z,16Z)) (SMP0075538, PW076554)

Organism: Bos taurus
Category: Metabolic
Propagated by homology from PW025182

Summary:
A triglyceride (TG, triacylglycerol, TAG, or triacylglyceride) is an ester derived from glycerol and three fatty acids. Triglycerides are the main constituents of body fat in humans and other animals, as well as vegetable fat. They are also present in the blood to enable the bidirectional transference of adipose fat and blood glucose from the liver, and are a major component of human skin oils (Wikipedia). De novo biosynthesis of triglycerides is also known as the phosphatidic acid pathway, and it is mainly associated with the liver and adipose tissue. All membrane-localized enzymes are coloured dark green in the image. First, dihydroxyacetone phosphate (or glycerone phosphate) from glycolysis is used by the cytosolic enzyme glycerol-3-phosphate dehydrogenase [NAD(+)] to synthesize sn-glycerol 3-phosphate. Second, the mitochondrial outer membrane enzyme glycerol-3-phosphate acyltransferase esterifies an acyl-group to the sn-1 position of sn-glycerol 3-phosphate to form 1-acyl-sn-glycerol 3-phosphate (lysophosphatidic acid or LPA). The next three steps are localized to the endoplasmic reticulum membrane. The enzyme 1-acyl-sn-glycerol-3-phosphate acyltransferase converts LPA into phosphatidic acid (1,2-diacyl-sn-glycerol 3-phosphate) by esterifying an acyl-group to the sn-2 position of the glycerol backbone. Next, magnesium-dependent phosphatidate phosphatase catalyzes the conversion of phosphatidic acid into diacylglycerol. Last, the enzyme diacylglycerol O-acyltransferase synthesizes triacylglycerol from diacylglycerol and a fatty acyl-CoA.

Proteins:
Glycerol-3-phosphate dehydrogenase [NAD(+)], cytoplasmic (GPD1, Q5EA88); Dihydroxyacetone phosphate acyltransferase (GNPAT, A4IF87); Lipin 1 (LPIN1, E1BPE8); Diacylglycerol O-acyltransferase 1 (DGAT1, Q8MK44); 1-acyl-sn-glycerol-3-phosphate acyltransferase alpha (AGPAT1, Q95JH2)

Metabolites:
Arachidonyl-CoA; Coenzyme A; DG(18:2(9Z,12Z)/20:4(5Z,8Z,11Z,14Z)/0:0); Dihydroxyacetone phosphate; Docosadienoyl-CoA; Glycerol 3-phosphate; Hydrogen Ion; LPA(18:2(9Z,12Z)/0:0); Linoleoyl-CoA; NAD; NADH; PA(18:2(9Z,12Z)/20:4(5Z,8Z,11Z,14Z)); Phosphate; TG(18:2(9Z,12Z)/20:4(5Z,8Z,11Z,14Z)/22:2(13Z,16Z)); Water

Reactions:
1. NADH + Dihydroxyacetone phosphate + Hydrogen Ion => NAD + Glycerol 3-phosphate; catalyst: Glycerol-3-phosphate dehydrogenase [NAD(+)], cytoplasmic (GPD1)
2. Linoleoyl-CoA + Glycerol 3-phosphate => Coenzyme A + LPA(18:2(9Z,12Z)/0:0); catalyst: Dihydroxyacetone phosphate acyltransferase (GNPAT)
3. Transport: LPA(18:2(9Z,12Z)/0:0) [Mitochondrial Outer Membrane] => LPA(18:2(9Z,12Z)/0:0) [Endoplasmic Reticulum Membrane]
4. Arachidonyl-CoA + LPA(18:2(9Z,12Z)/0:0) => Coenzyme A + PA(18:2(9Z,12Z)/20:4(5Z,8Z,11Z,14Z)); catalyst: 1-acyl-sn-glycerol-3-phosphate acyltransferase alpha (AGPAT1)
5. Water + PA(18:2(9Z,12Z)/20:4(5Z,8Z,11Z,14Z)) => DG(18:2(9Z,12Z)/20:4(5Z,8Z,11Z,14Z)/0:0) + Phosphate; catalyst: Lipin 1 (LPIN1)
6. DG(18:2(9Z,12Z)/20:4(5Z,8Z,11Z,14Z)/0:0) + Docosadienoyl-CoA => Coenzyme A + TG(18:2(9Z,12Z)/20:4(5Z,8Z,11Z,14Z)/22:2(13Z,16Z)); catalyst: Diacylglycerol O-acyltransferase 1 (DGAT1)

Linked pathways:
Glycolysis via Dihydroxyacetone phosphate

References:
PMID 8944226